Path2Models BMID000000141791: Lysine biosynthesis
Organism: Burkholderia ambifaria (strain ATCC BAA-244 / AMMD)
18 reactions and 46 genes.
The model assigns no subsystems; reactions are grouped by the KEGG pathway of their KEGG reaction, so a group may be only a fragment of its pathway. Arrows are two-way because the pipeline did not curate directions.

reaction | equation | compartment | EC | gene rule | PMID
ATP:L-aspartate 4-phosphotransferase | ATP + L-aspartate(1-) <=> 4-phosphonato-L-aspartic acid(2-) + ADP | intracellular | 2.7.2.4 | Bamb_2109 or MetaCyc_GH48_2165_MONOMER | -
L-Aspartate-4-semialdehyde:NADP+ oxidoreductase (phosphorylating) | H(+) + 4-phosphonato-L-aspartic acid(2-) + NADPH <=> L-aspartate 4-semialdehyde + NADP(+) + phosphate | intracellular | 1.2.1.11 | Bamb_3344 or MetaCyc_GH48_3414_MONOMER | -
L-Homoserine:NAD+ oxidoreductase | H(+) + NADH(2-) + L-aspartate 4-semialdehyde <=> L-homoserine zwitterion + NAD(+) | intracellular | 1.1.1.3 | Bamb_1792 or Bamb_4289 | -
L-homoserine:NADP+ oxidoreductase | H(+) + L-aspartate 4-semialdehyde + NADPH <=> L-homoserine zwitterion + NADP(+) | intracellular | 1.1.1.3 | Bamb_1792 or Bamb_4289 or MetaCyc_GH48_4360_MONOMER or MetaCyc_GH48_1837_MONOMER | -
2,3,4,5-Tetrahydrodipicolinate:NADP+ oxidoreductase | H(+) + NADPH + (S)-2,3-dihydrodipicolinate <=> (S)-2,3,4,5-tetrahydrodipicolinate(2-) + NADP(+) | intracellular | 1.3.1.26 | Bamb_0546 | -
2,3,4,5-Tetrahydrodipicolinate:NAD+ oxidoreductase | H(+) + NADH(2-) + (S)-2,3-dihydrodipicolinate <=> (S)-2,3,4,5-tetrahydrodipicolinate(2-) + NAD(+) | intracellular | 1.3.1.26 | Bamb_0546 | -
N6-(L-1,3-Dicarboxypropyl)-L-lysine:NAD+ oxidoreductase (L-lysine-forming) | H2O + L-saccharopine + NAD(+) <=> H(+) + NADH(2-) + 2-oxoglutarate + L-lysinium(1+) | intracellular | 1.5.1.7 | Bamb_1645 | -
N-Succinyl-L-2,6-diaminoheptanedioate:2-oxoglutarate amino-transferase | L-2-succinylamino-6-oxoheptanedioate(3-) + L-glutamate <=> N-(3-carboxylatopropionyl)-LL-2,6-diaminopimelate(2-) + 2-oxoglutarate | intracellular | 2.6.1.17 | Bamb_1061 or Bamb_2061 or Bamb_2538 or MetaCyc_GH48_2109_MONOMER | -
L-2-aminoadipate:2-oxoglutarate aminotransferase | 2-oxoglutarate + L-2-aminoadipate <=> 2-oxoadipate(2-) + L-glutamate | intracellular | 2.6.1.39 | Bamb_2387 | -
N-Succinyl-LL-2,6-diaminoheptanedioate amidohydrolase | succinate(2-) + (2S,6S)-2,6-diaminopimelic acid dizwitterion <=> N-(3-carboxylatopropionyl)-LL-2,6-diaminopimelate(2-) + H2O | intracellular | 3.5.1.18 | Bamb_2064 or MetaCyc_GH48_2112_MONOMER | -
meso-2,6-diaminoheptanedioate carboxy-lyase (L-lysine-forming) | H(+) + meso-2,6-diaminopimelic acid dizwitterion <=> CO(2) + L-lysinium(1+) | intracellular | 4.1.1.20 | Bamb_4246 or Bamb_6139 or MetaCyc_GH48_6222_MONOMER or MetaCyc_GH48_4317_MONOMER | -
Succinyl-CoA:2,3,4,5-tetrahydropyridine-2,6-dicarboxylate N-succinyltransferase | H2O + (S)-2,3,4,5-tetrahydrodipicolinate(2-) + succinyl-CoA(5-) <=> CoA + L-2-succinylamino-6-oxoheptanedioate(3-) | intracellular | 2.3.1.117 | Bamb_2062 | -
R04336 | H(+) + H2O + (S)-2,3,4,5-tetrahydrodipicolinate(2-) <=> (S)-2-amino-6-oxopimelate | intracellular | 3.5.99.- | - | -
L-aspartate-4-semialdehyde hydro-lyase [adding pyruvate and cyclizing; (2S,4S)-4-hydroxy-2,3,4,5-tetrahydrodipicolinate-forming] | pyruvate + L-aspartate 4-semialdehyde <=> H(+) + H2O + (4S)-4-hydroxy-2,3,4,5-tetrahydro-(2S)-dipicolinate | intracellular | 4.3.3.-, 4.3.3.7 | Bamb_1345 or Bamb_2132 or Bamb_2993 or Bamb_4892 or Bamb_5070 or Bamb_5758 or Bamb_6107 or MetaCyc_GH48_5836_MONOMER or MetaCyc_GH48_6190_MONOMER or MetaCyc_GH48_3469_MONOMER or MetaCyc_GH48_4969_MONOMER or MetaCyc_GH48_5000_MONOMER or MetaCyc_GH48_5147_MONOMER or MetaCyc_GH48_1383_MONOMER or MetaCyc_GH48_2188_MONOMER or MetaCyc_GH48_3062_MONOMER | -
UDP-N-acetylmuramoyl-L-alanyl-D-glutamyl-meso-2,6-diaminoheptanedioate:D-alanyl-D-alanine ligase(ADP-forming) | H(+) + UDP-N-acetylmuramoyl-L-alanyl-D-glutamyl-6-carboxy-L-lysyl-D-alanyl-D-alanine + ADP + phosphate <=> UDP-N-acetylmuramoyl-L-alanyl-D-gamma-glutamyl-meso-2,6-diaminoheptanedioate(4-) + ATP + D-alanyl-D-alanine | intracellular | 6.3.2.10, 6.3.2.15 | Bamb_0459 or MetaCyc_GH48_478_MONOMER | -
UDP-N-acetylmuramoyl-L-alanyl-D-glutamate:(L)-meso-2,6-diaminoheptanedioate gamma-ligase (ADP-forming) | H(+) + UDP-N-acetylmuramoyl-L-alanyl-D-gamma-glutamyl-meso-2,6-diaminoheptanedioate(4-) + ADP + phosphate <=> ATP + meso-2,6-diaminopimelic acid dizwitterion + UDP-N-acetylmuramoyl-L-alanyl-D-glutamate(4-) | intracellular | 6.3.2.13 | Bamb_0458 or MetaCyc_GH48_477_MONOMER | -
LL-2,6-Diaminoheptanedioate 2-epimerase | (2S,6S)-2,6-diaminopimelic acid dizwitterion <=> meso-2,6-diaminopimelic acid dizwitterion | intracellular | 5.1.1.7 | Bamb_3131 or MetaCyc_GH48_3198_MONOMER | -
2-Hydroxybutane-1,2,4-tricarboxylate hydro-lyase | H2O + but-1-ene-1,2,4-tricarboxylate <=> (2R)-homocitrate | intracellular | 4.2.1.114, 4.2.1.36, 4.2.1.79 | Bamb_3305 or Bamb_4840 | -